One subsystem of L_lactis_NZ9000 (DriesClose/Validation-PaRMMoSaHN), a genome-scale metabolic model of an organism or community that the file does not name: 3 reactions and 1 gene.

1. S-Adenosyl-L-methionine:ethanolamine-phosphate N-methyltransferase, EC 2.1.1.103
   S-Adenosyl-L-methionine + Phosphoethanolamine <=> H+ + S-Adenosyl-homocysteine + N-Methylethanolamine phosphate  (cytosol)
   Genes: KDHFCO_08450

2. S-Adenosyl-L-methionine:phosphodimethylethanolamine N-methyltransferase, EC 2.1.1.103
   H+ + S-Adenosyl-homocysteine + Phosphocholine => S-Adenosyl-L-methionine + Phosphodimethylethanolamine  (cytosol)
   Genes: KDHFCO_08450

3. S-Adenosyl-L-methionine:methylethanolamine phosphate N-methyltransferase, EC 2.1.1.103
   S-Adenosyl-L-methionine + N-Methylethanolamine phosphate => H+ + S-Adenosyl-homocysteine + Phosphodimethylethanolamine  (cytosol)
   Genes: KDHFCO_08450

Subsystem: phosphatidylcholine biosynthesis IV